Membrane Lipid Metabolism in Achromobacter xylosoxidans
Subsystem of Achromobacter xylosoxidans GCA_022488505.1 (cristalzucsd/Achromobacter_xylosoxidans), a genome-scale metabolic model of Achromobacter xylosoxidans. It holds 43 reactions and 42 genes.
The model file names no subsystems; reactions are grouped by the subsystem or pathway that their identifiers have in BiGG, VMH, KEGG or MetaCyc, so a group may be only a fragment of its pathway.

1. Acyl-CoA dehydrogenase (octadecanoyl-CoA) (ACOAD8f)
   Stearoyl-CoA (n-C18:0CoA) + FAD ⇌ FADH2 + Trans-Octadec-2-enoyl-CoA  (cytoplasm)
   Genes: G_MCH4584608__46__1 [MCH4584608.1]

2. 3-hydroxyacyl-CoA dehydratase (3-hydroxyoctadecanoyl-CoA) (ECOAH8), EC 4.2.1.134, 4.2.1.17
   (S)-3-Hydroxyoctadecanoyl-CoA ⇌ Trans-Octadec-2-enoyl-CoA + H2O  (cytoplasm)
   Genes: G_MCH4586460__46__1 [MCH4586460.1] or G_MCH4586461__46__1 [MCH4586461.1] or G_MCH4590064__46__1 [MCH4590064.1] or G_MCH4589603__46__1 [MCH4589603.1] or G_MCH4589816__46__1 [MCH4589816.1] or G_MCH4589784__46__1 [MCH4589784.1] or G_MCH4588923__46__1 [MCH4588923.1] or G_MCH4589658__46__1 [MCH4589658.1] or G_MCH4590265__46__1 [MCH4590265.1] or G_MCH4584606__46__1 [MCH4584606.1] or G_MCH4584589__46__1 [MCH4584589.1] or G_MCH4586383__46__1 [MCH4586383.1]

3. 3-cis-2-trans-enoyl-CoA isomerase (CTECOAI8), EC 5.3.3.8
   Octadecenoyl-CoA (n-C18:1CoA) ⇌ Trans-Octadec-2-enoyl-CoA  (cytoplasm)
   Genes: G_MCH4584606__46__1 [MCH4584606.1]

4. Acyl-CoA dehydrogenase (dodecanoyl-CoA) (ACOAD5f), EC 1.3.99.3, 1.3.99.-, 1.3.3.6, 1.3.8.8, 1.3.8.7
   Dodecanoyl-CoA (n-C12:0CoA) + FAD ⇌ FADH2 + Trans-Dodec-2-enoyl-CoA  (cytoplasm)
   Genes: G_MCH4589818__46__1 [MCH4589818.1] or G_MCH4589656__46__1 [MCH4589656.1] or G_MCH4585390__46__1 [MCH4585390.1]

5. 3-hydroxyacyl-CoA dehydratase (3-hydroxydodecanoyl-CoA) (ECOAH5), EC 4.2.1.17, 4.2.1.74
   (S)-3-Hydroxydodecanoyl-CoA ⇌ H2O + Trans-Dodec-2-enoyl-CoA  (cytoplasm)
   Genes: G_MCH4586460__46__1 [MCH4586460.1] or G_MCH4586461__46__1 [MCH4586461.1] or G_MCH4590064__46__1 [MCH4590064.1] or G_MCH4589603__46__1 [MCH4589603.1] or G_MCH4589816__46__1 [MCH4589816.1] or G_MCH4589784__46__1 [MCH4589784.1] or G_MCH4588923__46__1 [MCH4588923.1] or G_MCH4589658__46__1 [MCH4589658.1] or G_MCH4590265__46__1 [MCH4590265.1] or G_MCH4584606__46__1 [MCH4584606.1] or G_MCH4584589__46__1 [MCH4584589.1] or G_MCH4586383__46__1 [MCH4586383.1]

6. Acyl-CoA dehydrogenase (octanoyl-CoA) (ACOAD3f), EC 1.3.99.3, 1.3.99.-, 1.3.3.6, 1.3.8.8, 1.3.8.7
   Octanoyl-CoA (n-C8:0CoA) + FAD ⇌ FADH2 + Trans-Oct-2-enoyl-CoA  (cytoplasm)
   Genes: G_MCH4589818__46__1 [MCH4589818.1] or G_MCH4589656__46__1 [MCH4589656.1] or G_MCH4585390__46__1 [MCH4585390.1]

7. 3-hydroxyacyl-CoA dehydratase (3-hydroxyoctanoyl-CoA) (ECOAH3), EC 4.2.1.17, 4.2.1.74
   (S)-3-Hydroxyoctanoyl-CoA ⇌ H2O + Trans-Oct-2-enoyl-CoA  (cytoplasm)
   Genes: G_MCH4586460__46__1 [MCH4586460.1] or G_MCH4586461__46__1 [MCH4586461.1] or G_MCH4586461__46__1 [MCH4586461.1] or G_MCH4590064__46__1 [MCH4590064.1] or G_MCH4590064__46__1 [MCH4590064.1] or G_MCH4590064__46__1 [MCH4590064.1] or G_MCH4589784__46__1 [MCH4589784.1] or G_MCH4589784__46__1 [MCH4589784.1] or G_MCH4589658__46__1 [MCH4589658.1] or G_MCH4584606__46__1 [MCH4584606.1] or G_MCH4584604__46__1 [MCH4584604.1] or G_MCH4584589__46__1 [MCH4584589.1] or G_MCH4586383__46__1 [MCH4586383.1]

8. Acyl-CoA dehydrogenase (hexanoyl-CoA) (ACOAD2f), EC 1.3.99.3
   Hexanoyl-CoA (n-C6:0CoA) + FAD ⇌ FADH2 + Trans-Hex-2-enoyl-CoA  (cytoplasm)
   Genes: G_MCH4584608__46__1 [MCH4584608.1]

9. 3-hydroxyacyl-CoA dehydratase (3-hydroxyhexanoyl-CoA) (ECOAH2), EC 4.2.1.17, 4.2.1.74
   (S)-3-Hydroxyhexanoyl-CoA ⇌ Trans-Hex-2-enoyl-CoA + H2O  (cytoplasm)
   Genes: G_MCH4586460__46__1 [MCH4586460.1] or G_MCH4586461__46__1 [MCH4586461.1] or G_MCH4586461__46__1 [MCH4586461.1] or G_MCH4590064__46__1 [MCH4590064.1] or G_MCH4590064__46__1 [MCH4590064.1] or G_MCH4590064__46__1 [MCH4590064.1] or G_MCH4589784__46__1 [MCH4589784.1] or G_MCH4589784__46__1 [MCH4589784.1] or G_MCH4589658__46__1 [MCH4589658.1] or G_MCH4584606__46__1 [MCH4584606.1] or G_MCH4584604__46__1 [MCH4584604.1] or G_MCH4584589__46__1 [MCH4584589.1] or G_MCH4586383__46__1 [MCH4586383.1]

10. Acyl-CoA dehydrogenase (decanoyl-CoA) (ACOAD4f), EC 1.3.99.3
   Decanoyl-CoA (n-C10:0CoA) + FAD ⇌ FADH2 + Trans-Dec-2-enoyl-CoA  (cytoplasm)
   Genes: G_MCH4584608__46__1 [MCH4584608.1]

11. 3-hydroxyacyl-CoA dehydratase (3-hydroxydecanoyl-CoA) (ECOAH4), EC 4.2.1.17, 4.2.1.74
   (S)-3-Hydroxydecanoyl-CoA ⇌ Trans-Dec-2-enoyl-CoA + H2O  (cytoplasm)

12. Acyl-CoA dehydrogenase (tetradecanoyl-CoA) (ACOAD6f), EC 1.3.99.3, 1.3.8.9, 1.3.99.-, 1.3.3.6, 1.3.8.8, 1.3.8.7
   Tetradecanoyl-CoA (n-C14:0CoA) + FAD ⇌ FADH2 + Trans-Tetradec-2-enoyl-CoA  (cytoplasm)
   Genes: G_MCH4589818__46__1 [MCH4589818.1] or G_MCH4589656__46__1 [MCH4589656.1] or G_MCH4585390__46__1 [MCH4585390.1]

13. 3-hydroxyacyl-CoA dehydratase (3-hydroxytetradecanoyl-CoA) (ECOAH6), EC 4.2.1.17, 4.2.1.74
   (S)-3-Hydroxytetradecanoyl-CoA ⇌ H2O + Trans-Tetradec-2-enoyl-CoA  (cytoplasm)

14. 3-cis-2-trans-enoyl-CoA isomerase (CTECOAI6), EC 5.3.3.8
   Tetradecenoyl-CoA (n-C14:1CoA) ⇌ Trans-Tetradec-2-enoyl-CoA  (cytoplasm)
   Genes: G_MCH4584606__46__1 [MCH4584606.1]

15. 3-hydroxyacyl-CoA dehydrogenase (3-oxooctadecanoyl-CoA), peroxisomal (HACD8), EC 1.1.1.35
   H+ + 3-Oxooctadecanoyl-CoA + NADH ⇌ (S)-3-Hydroxyoctadecanoyl-CoA + NAD+  (cytoplasm)
   Genes: G_MCH4590342__46__1 [MCH4590342.1] or G_MCH4589081__46__1 [MCH4589081.1] or G_MCH4584604__46__1 [MCH4584604.1] or G_MCH4588428__46__1 [MCH4588428.1]

16. Acetyl-CoA acyltransferase (hexadecanoyl-CoA), (r) (ACACT8r)
   3-Oxooctadecanoyl-CoA + CoA ⇌ Acetyl-CoA + Palmitoyl-CoA (n-C16:0CoA)  (cytoplasm)
   Genes: G_MCH4584607__46__1 [MCH4584607.1] or G_MCH4585785__46__1 [MCH4585785.1]

17. Acetyl-CoA carboxylase (ACCOAC), EC 6.4.1.2
   Acetyl-CoA + ATP + Bicarbonate → H+ + ADP + Phosphate + Malonyl CoA  (cytoplasm)
   Genes: (G_MCH4585034__46__1 [MCH4585034.1] and G_MCH4586985__46__1 [MCH4586985.1]) or G_MCH4587639__46__1 [MCH4587639.1] or G_MCH4588954__46__1 [MCH4588954.1]

18. Malonyl-CoA-ACP transacylase (MCOATA), EC 2.3.1.85, 2.3.1.86, 2.3.1.0, 2.3.1.39, 2.3.1.-
   Malonyl CoA + Acyl carrier protein ⇌ Malonyl-[acyl-carrier protein] + CoA  (cytoplasm)
   Genes: G_MCH4587349__46__1 [MCH4587349.1]

19. Beta-ketoacyl-ACP synthase (KAS14), EC 2.3.1.180, 2.3.1.85, 2.3.1.86, 2.3.1.179, 2.3.1.-, 2.3.1.41
   H+ + Acetyl-ACP + Malonyl-[acyl-carrier protein] → Acetoacetyl-ACP + CO2 + Acyl carrier protein  (cytoplasm)
   Genes: G_MCH4587346__46__1 [MCH4587346.1]

20. Acetyl-CoA ACP transacylase (ACOATA), EC 2.3.1.180, 2.3.1.85, 2.3.1.86, 2.3.1.179, 2.3.1.-, 2.3.1.38, 2.3.1.41
   Acetyl-CoA + Acyl carrier protein ⇌ Acetyl-ACP + CoA  (cytoplasm)
   Genes: G_MCH4587346__46__1 [MCH4587346.1] or G_MCH4587350__46__1 [MCH4587350.1] or G_MCH4586472__46__1 [MCH4586472.1]

21. Malonyl-ACP decarboxylase (MACPD), EC 4.1.1.87
   H+ + Malonyl-[acyl-carrier protein] → Acetyl-ACP + CO2  (cytoplasm)
   Genes: G_MCH4587346__46__1 [MCH4587346.1]

22. Beta-ketoacyl-ACP synthase (2) (KAS15), EC 2.3.1.180
   H+ + Acetyl-CoA + Malonyl-[acyl-carrier protein] → Acetoacetyl-ACP + CoA + CO2  (cytoplasm)
   Genes: G_MCH4587350__46__1 [MCH4587350.1]

23. Acetyl-CoA C-acyltransferase (tetradecanoyl-CoA) (r) (ACACT7r), EC 2.3.1.9, 2.3.1.16, 2.3.1.155
   Acetyl-CoA + Tetradecanoyl-CoA (n-C14:0CoA) ⇌ 3-Oxohexadecanoyl-CoA + CoA  (cytoplasm)
   Genes: G_MCH4588161__46__1 [MCH4588161.1] or G_MCH4588242__46__1 [MCH4588242.1] or G_MCH4589657__46__1 [MCH4589657.1] or G_MCH4589568__46__1 [MCH4589568.1] or G_MCH4586060__46__1 [MCH4586060.1] or G_MCH4586067__46__1 [MCH4586067.1] or G_MCH4584607__46__1 [MCH4584607.1] or G_MCH4584603__46__1 [MCH4584603.1] or G_MCH4585391__46__1 [MCH4585391.1] or G_MCH4585785__46__1 [MCH4585785.1]

24. 3-hydroxyacyl-CoA dehydrogenase (3-oxohexadecanoyl-CoA) (HACD7), EC 1.1.1.35, 1.1.1.211
   3-Oxohexadecanoyl-CoA + H+ + NADH ⇌ NAD+ + (S)-3-Hydroxyhexadecanoyl-CoA  (cytoplasm)
   Genes: G_MCH4590342__46__1 [MCH4590342.1] or G_MCH4589081__46__1 [MCH4589081.1] or G_MCH4589658__46__1 [MCH4589658.1] or G_MCH4589658__46__1 [MCH4589658.1] or G_MCH4584604__46__1 [MCH4584604.1] or G_MCH4588428__46__1 [MCH4588428.1]

25. 3-hydroxyacyl-CoA dehydratase (3-hydroxyhexadecanoyl-CoA) (ECOAH7), EC 4.2.1.17, 4.2.1.74
   (S)-3-Hydroxyhexadecanoyl-CoA ⇌ H2O + Trans-Hexadec-2-enoyl-CoA  (cytoplasm)
   Genes: G_MCH4584606__46__1 [MCH4584606.1]

26. Acyl-CoA dehydrogenase (hexadecanoyl-CoA) (ACOAD7f), EC 1.3.99.3, 1.3.8.9, 1.3.99.-, 1.3.3.6, 1.3.8.8, 1.3.8.7
   Palmitoyl-CoA (n-C16:0CoA) + FAD ⇌ FADH2 + Trans-Hexadec-2-enoyl-CoA  (cytoplasm)
   Genes: G_MCH4589818__46__1 [MCH4589818.1] or G_MCH4589656__46__1 [MCH4589656.1] or G_MCH4585390__46__1 [MCH4585390.1]

27. 3-cis-2-trans-enoyl-CoA isomerase (CTECOAI7), EC 5.3.3.8
   Hexadecenoyl-CoA (n-C16:1CoA) ⇌ Trans-Hexadec-2-enoyl-CoA  (cytoplasm)
   Genes: G_MCH4584606__46__1 [MCH4584606.1]

28. Acetyl-CoA C-acyltransferase (butanoyl-CoA) (r) (ACACT2r), EC 2.3.1.9, 2.3.1.16
   Acetyl-CoA + Butanoyl-CoA ⇌ 3-Oxohexanoyl-CoA + CoA  (cytoplasm)
   Genes: G_MCH4588161__46__1 [MCH4588161.1] or G_MCH4588242__46__1 [MCH4588242.1] or G_MCH4589657__46__1 [MCH4589657.1] or G_MCH4589568__46__1 [MCH4589568.1] or G_MCH4586060__46__1 [MCH4586060.1] or G_MCH4586067__46__1 [MCH4586067.1] or G_MCH4584607__46__1 [MCH4584607.1] or G_MCH4584603__46__1 [MCH4584603.1] or G_MCH4585391__46__1 [MCH4585391.1] or G_MCH4585785__46__1 [MCH4585785.1]

29. 3-hydroxyacyl-CoA dehydrogenase (3-oxohexanoyl-CoA) (HACD2), EC 1.1.1.35, 1.1.1.211
   H+ + 3-Oxohexanoyl-CoA + NADH ⇌ NAD+ + (S)-3-Hydroxyhexanoyl-CoA  (cytoplasm)
   Genes: G_MCH4590342__46__1 [MCH4590342.1] or G_MCH4589081__46__1 [MCH4589081.1] or G_MCH4584604__46__1 [MCH4584604.1] or G_MCH4588428__46__1 [MCH4588428.1]

30. Acetyl-CoA C-acyltransferase (hexanoyl-CoA) (r) (ACACT3r), EC 2.3.1.9
   Acetyl-CoA + Hexanoyl-CoA (n-C6:0CoA) ⇌ 3-Oxooctanoyl-CoA + CoA  (cytoplasm)
   Genes: G_MCH4585785__46__1 [MCH4585785.1]

31. 3-hydroxyacyl-CoA dehydrogenase (3-oxooctanoyl-CoA) (HACD3), EC 1.1.1.35, 1.1.1.211
   H+ + 3-Oxooctanoyl-CoA + NADH ⇌ NAD+ + (S)-3-Hydroxyoctanoyl-CoA  (cytoplasm)
   Genes: G_MCH4590342__46__1 [MCH4590342.1] or G_MCH4589081__46__1 [MCH4589081.1] or G_MCH4589658__46__1 [MCH4589658.1] or G_MCH4584606__46__1 [MCH4584606.1] or G_MCH4584604__46__1 [MCH4584604.1] or G_MCH4588428__46__1 [MCH4588428.1]

32. Acetyl-CoA C-acyltransferase (octanoyl-CoA) (r) (ACACT4r), EC 2.3.1.9, 2.3.1.16
   Acetyl-CoA + Octanoyl-CoA (n-C8:0CoA) ⇌ 3-Oxodecanoyl-CoA + CoA  (cytoplasm)
   Genes: G_MCH4588161__46__1 [MCH4588161.1] or G_MCH4588242__46__1 [MCH4588242.1] or G_MCH4589657__46__1 [MCH4589657.1] or G_MCH4589568__46__1 [MCH4589568.1] or G_MCH4586060__46__1 [MCH4586060.1] or G_MCH4586067__46__1 [MCH4586067.1] or G_MCH4584607__46__1 [MCH4584607.1] or G_MCH4584603__46__1 [MCH4584603.1] or G_MCH4585391__46__1 [MCH4585391.1] or G_MCH4585785__46__1 [MCH4585785.1]

33. 3-hydroxyacyl-CoA dehydrogenase (3-oxodecanoyl-CoA) (HACD4), EC 1.1.1.35, 1.1.1.211
   H+ + 3-Oxodecanoyl-CoA + NADH ⇌ NAD+ + (S)-3-Hydroxydecanoyl-CoA  (cytoplasm)
   Genes: G_MCH4590342__46__1 [MCH4590342.1] or G_MCH4589081__46__1 [MCH4589081.1] or G_MCH4589658__46__1 [MCH4589658.1] or G_MCH4589658__46__1 [MCH4589658.1] or G_MCH4584604__46__1 [MCH4584604.1] or G_MCH4588428__46__1 [MCH4588428.1]

34. Acetyl-CoA C-acyltransferase (decanoyl-CoA) (r) (ACACT5r), EC 2.3.1.9
   Acetyl-CoA + Decanoyl-CoA (n-C10:0CoA) ⇌ 3-Oxododecanoyl-CoA + CoA  (cytoplasm)
   Genes: G_MCH4585785__46__1 [MCH4585785.1]

35. 3-hydroxyacyl-CoA dehydrogenase (3-oxododecanoyl-CoA) (HACD5), EC 1.1.1.35, 1.1.1.211
   H+ + 3-Oxododecanoyl-CoA + NADH ⇌ NAD+ + (S)-3-Hydroxydodecanoyl-CoA  (cytoplasm)
   Genes: G_MCH4590342__46__1 [MCH4590342.1] or G_MCH4589081__46__1 [MCH4589081.1] or G_MCH4589658__46__1 [MCH4589658.1] or G_MCH4589658__46__1 [MCH4589658.1] or G_MCH4584604__46__1 [MCH4584604.1] or G_MCH4588428__46__1 [MCH4588428.1]

36. Acetyl-CoA C-acyltransferase (dodecanoyl-CoA) (r) (ACACT6r), EC 2.3.1.9, 2.3.1.16
   Acetyl-CoA + Dodecanoyl-CoA (n-C12:0CoA) ⇌ 3-Oxotetradecanoyl-CoA + CoA  (cytoplasm)
   Genes: G_MCH4588161__46__1 [MCH4588161.1] or G_MCH4588242__46__1 [MCH4588242.1] or G_MCH4589657__46__1 [MCH4589657.1] or G_MCH4589568__46__1 [MCH4589568.1] or G_MCH4586060__46__1 [MCH4586060.1] or G_MCH4586067__46__1 [MCH4586067.1] or G_MCH4584607__46__1 [MCH4584607.1] or G_MCH4584603__46__1 [MCH4584603.1] or G_MCH4585391__46__1 [MCH4585391.1] or G_MCH4585785__46__1 [MCH4585785.1]

37. 3-hydroxyacyl-CoA dehydrogenase (3-oxotetradecanoyl-CoA) (HACD6), EC 1.1.1.35, 1.1.1.211
   H+ + 3-Oxotetradecanoyl-CoA + NADH ⇌ NAD+ + (S)-3-Hydroxytetradecanoyl-CoA  (cytoplasm)
   Genes: G_MCH4590342__46__1 [MCH4590342.1] or G_MCH4589081__46__1 [MCH4589081.1] or G_MCH4589658__46__1 [MCH4589658.1] or G_MCH4589658__46__1 [MCH4589658.1] or G_MCH4584604__46__1 [MCH4584604.1] or G_MCH4588428__46__1 [MCH4588428.1]

38. Acetyl-CoA C-acetyltransferase (ACACT1r), EC 2.3.1.9
   2 Acetyl-CoA ⇌ Acetoacetyl-CoA + CoA  (cytoplasm)
   Genes: G_MCH4585785__46__1 [MCH4585785.1]

39. 3-hydroxyacyl-CoA dehydrogenase (acetoacetyl-CoA) (HACD1), EC 1.1.1.35
   H+ + Acetoacetyl-CoA + NADH ⇌ (S)-3-Hydroxybutanoyl-CoA + NAD+  (cytoplasm)
   Genes: G_MCH4590342__46__1 [MCH4590342.1] or G_MCH4589081__46__1 [MCH4589081.1] or G_MCH4584604__46__1 [MCH4584604.1] or G_MCH4588428__46__1 [MCH4588428.1] or G_MCH4589658__46__1 [MCH4589658.1] or G_MCH4585798__46__1 [MCH4585798.1] or G_MCH4584606__46__1 [MCH4584606.1]

40. 3-hydroxyacyl-CoA dehydratase (3-hydroxybutanoyl-CoA) (ECOAH1), EC 4.2.1.150, 4.2.1.17, 4.2.1.55
   (S)-3-Hydroxybutanoyl-CoA ⇌ H2O + Crotonoyl-CoA  (cytoplasm)
   Genes: G_MCH4586460__46__1 [MCH4586460.1] or G_MCH4586461__46__1 [MCH4586461.1] or G_MCH4586461__46__1 [MCH4586461.1] or G_MCH4590064__46__1 [MCH4590064.1] or G_MCH4590064__46__1 [MCH4590064.1] or G_MCH4590064__46__1 [MCH4590064.1] or G_MCH4589784__46__1 [MCH4589784.1] or G_MCH4589784__46__1 [MCH4589784.1] or G_MCH4589658__46__1 [MCH4589658.1] or G_MCH4584606__46__1 [MCH4584606.1] or G_MCH4584604__46__1 [MCH4584604.1] or G_MCH4584589__46__1 [MCH4584589.1] or G_MCH4586383__46__1 [MCH4586383.1]

41. Acyl-CoA dehydrogenase (butanoyl-CoA) (ACOAD1fr)
   FADH2 + Crotonoyl-CoA → Butanoyl-CoA + FAD  (cytoplasm)
   Genes: G_MCH4586156__46__1 [MCH4586156.1]

42. Acyl-CoA dehydrogenase (butanoyl-CoA) (ACOAD1f), EC 1.3.99.3, 1.3.8.1, 1.3.99.-, 1.3.3.6, 1.3.8.7
   Butanoyl-CoA + FAD → FADH2 + Crotonoyl-CoA  (cytoplasm)
   Genes: G_MCH4586156__46__1 [MCH4586156.1] or G_MCH4585389__46__1 [MCH4585389.1]

43. Acetyl-CoA:oxalate CoA-transferase (ACOXT)
   Acetyl-CoA + Oxalate ⇌ Acetate + Oxalyl-CoA  (cytoplasm)
   Genes: G_MCH4590343__46__1 [MCH4590343.1]

Genes: G_MCH4585034__46__1, G_MCH4586985__46__1, G_MCH4587639__46__1, G_MCH4588954__46__1, G_MCH4587346__46__1, G_MCH4590342__46__1, G_MCH4589081__46__1, G_MCH4589658__46__1, G_MCH4584604__46__1, G_MCH4588428__46__1, G_MCH4586460__46__1, G_MCH4586461__46__1, G_MCH4590064__46__1, G_MCH4589784__46__1, G_MCH4584606__46__1, G_MCH4584589__46__1, G_MCH4586383__46__1, G_MCH4587349__46__1, G_MCH4587350__46__1, G_MCH4586472__46__1, G_MCH4588161__46__1, G_MCH4588242__46__1, G_MCH4589657__46__1, G_MCH4589568__46__1, G_MCH4586060__46__1, G_MCH4586067__46__1, G_MCH4584607__46__1, G_MCH4584603__46__1, G_MCH4585391__46__1, G_MCH4585785__46__1, G_MCH4589603__46__1, G_MCH4589816__46__1, G_MCH4588923__46__1, G_MCH4590265__46__1, G_MCH4585798__46__1, G_MCH4589818__46__1, G_MCH4589656__46__1, G_MCH4585390__46__1, G_MCH4584608__46__1, G_MCH4586156__46__1, G_MCH4585389__46__1, G_MCH4590343__46__1